Glycerolipid metabolism in an organism or community that the file does not name
Subsystem of Ruminiclostridium_6 (cgj-tang/MAMBO_MCMC_run), a genome-scale metabolic model of an organism or community that the file does not name. It holds 3 reactions and 5 genes.
The model file names no subsystems; reactions are grouped by the subsystem or pathway that their identifiers have in BiGG, VMH, KEGG or MetaCyc, so a group may be only a fragment of its pathway.

reaction | equation | compartment | EC | gene rule | PMID
Glycerol:NAD+ oxidoreductase | NAD + Glycerol <-> NADH + H+ + Glycerone | cytosol_0 | 1.1.1.6 | kb|g.2148.peg.1350 | -
Glycerol:NAD+ oxidoreductase | NAD + Glycerol <-> NADH + H+ + D-Glyceraldehyde | cytosol_0 | 1.1.1.-, 1.1.1.1, 1.1.1.21 | (kb|g.2148.peg.1988) or (kb|g.2148.peg.2210) or (kb|g.2148.peg.1313) | -
ATP:glycerol 3-phosphotransferase | ATP + Glycerol <-> ADP + Glycerol-3-phosphate | cytosol_0 | 2.7.1.30 | kb|g.2148.peg.1726 | -

Genes: kb|g.2148.peg.1350, kb|g.2148.peg.1988, kb|g.2148.peg.2210, kb|g.2148.peg.1313, kb|g.2148.peg.1726